A KEGG organism pathway
Organism: Chlamydia trachomatis L2b/Ams3 (Prokaryotes > Bacteria > Chlamydiota > Chlamydia)
The steps and any description are KEGG's general ones. This genome's genes are matched to them by orthology.
Only part of this genome's gene assignments is listed here.

[Genes]
L2BAMS3_00537: 50S ribosomal protein L15 [K02876]
L2BAMS3_00024: 50S ribosomal protein L31 type B [K02909]
L2BAMS3_00861: 50S ribosomal protein L32 [K02911]
L2BAMS3_00834: 50S ribosomal protein L36 [K02919]
L2BAMS3_00321: 50S ribosomal protein L7/L12 [K02935]
L2BAMS3_00545: 30S ribosomal protein S17 [K02961]
L2BAMS3_00656: 30S ribosomal protein S4 [K02986]
L2BAMS3_00541: 30S ribosomal protein S8 [K02994]

This pathway is Ribosome - Chlamydia trachomatis L2b/Ams3.
KEGG pathway ctlm03010
Class: Genetic Information Processing > Translation
